# Cardiolipin Biosynthesis CL(i-14:0/15:0/a-21:0/i-22:0) (PW317943)

Organism: Mus musculus
Category: Metabolic
Propagated by homology from PW234893

## Description
Cardiolipin (CL) is an important component of the inner mitochondrial membrane where it constitutes about 20% of the total lipid composition. It is essential for the optimal function of numerous enzymes that are involved in mitochondrial energy metabolism (Wikipedia). Cardiolipin biosynthesis occurs mainly in the mitochondria, but there also exists an alternative synthesis route for CDP-diacylglycerol that takes place in the endoplasmic reticulum. This second route may supplement this pathway. All membrane-localized enzymes are coloured dark green in the image. First, dihydroxyacetone phosphate (or glycerone phosphate) from glycolysis is used by the cytosolic enzyme glycerol-3-phosphate dehydrogenase [NAD(+)] to synthesize sn-glycerol 3-phosphate. Second, the mitochondrial outer membrane enzyme glycerol-3-phosphate acyltransferase esterifies an acyl-group to the sn-1 position of sn-glycerol 3-phosphate to form 1-acyl-sn-glycerol 3-phosphate (lysophosphatidic acid or LPA). Third, the enzyme 1-acyl-sn-glycerol-3-phosphate acyltransferase converts LPA into phosphatidic acid (PA or 1,2-diacyl-sn-glycerol 3-phosphate) by esterifying an acyl-group to the sn-2 position of the glycerol backbone. PA is then transferred to the inner mitochondrial membrane to continue cardiolipin synthesis. Fourth, magnesium-dependent phosphatidate cytidylyltransferase catalyzes the conversion of PA into CDP-diacylglycerol. Fifth, CDP-diacylglycerol--glycerol-3-phosphate 3-phosphatidyltransferase synthesizes phosphatidylglycerophosphate (PGP). Sixth, phosphatidylglycerophosphatase and protein-tyrosine phosphatase dephosphorylates PGP to form phosphatidylglycerol (PG). Last, cardiolipin synthase catalyzes the synthesis of cardiolipin by transferring a phosphatidyl group from a second CDP-diacylglycerol to PG. It requires a divalent metal cation cofactor.

## Reactions among these elements
1. Dihydroxyacetone phosphate + NADH => Glycerol 3-phosphate + NAD; catalyst: Glycerol-3-phosphate dehydrogenase [NAD(+)], cytoplasmic (Gpd1)
2. Isotetradecanoyl-CoA + Glycerol 3-phosphate => Coenzyme A + LysoPA(i-14:0/0:0); catalyst: Glycerol-3-phosphate acyltransferase

## Proteins
Glycerol-3-phosphate dehydrogenase [NAD(+)], cytoplasmic (Gpd1, P13707); Glycerol-3-phosphate dehydrogenase [NAD(+)], cytoplasmic (Gpd1, Q5DTS5); 1-Acyl-sn-glycerol-3-phosphate acyltransferase epsilon (Agpat5, Q9D1E8); 1-acyl-sn-glycerol-3-phosphate acyltransferase epsilon (Agpat5, Q8CGN6); Phosphatidate cytidylyltransferase 2 (Cds2, Q99L43); Phosphatidate cytidylyltransferase 2 (Cds2, Q6NSU1); CDP-diacylglycerol--glycerol-3-phosphate 3-phosphatidyltransferase, mitochondrial (Pgs1, Q8BHF7); CDP-diacylglycerol--glycerol-3-phosphate 3-phosphatidyltransferase, mitochondrial (Pgs1, Q8R4R7); Phosphatidylglycerophosphatase and protein-tyrosine phosphatase 1 (Ptpmt1, Q66GT5); Phosphatidylglycerophosphatase and protein-tyrosine phosphatase 1 (Ptpmt1, Q9D622); Glycerol-3-phosphate acyltransferase; Cardiolipin synthase

## Genes in the diagram
Gpam, Crls1

## Metabolites
CDP-DG(a-21:0/i-22:0); Coenzyme A; Cytidine monophosphate; Cytidine triphosphate; Dihydroxyacetone phosphate; Glycerol 3-phosphate; Hydrogen Ion; Isotetradecanoyl-CoA; LysoPA(i-14:0/0:0); NAD; NADH; Pentadecanoyl-CoA; PG(16:0/16:0); Phosphate; Pyrophosphate; Water